Thiamine metabolism in Bartonella quintana RM-11
Subsystem of KBase model GCF_000294715.1, a genome-scale metabolic model of Bartonella quintana RM-11. It holds 7 reactions and 6 genes.
The model file names no subsystems; reactions are grouped by the subsystem or pathway that their identifiers have in BiGG, VMH, KEGG or MetaCyc, so a group may be only a fragment of its pathway.

reaction | equation | compartment | EC | gene rule | PMID
rxn02484_c0: ATP:4-amino-5-hydroxymethyl-2-methylpyrimidine 5-phosphotransferase | ATP + Toxopyrimidine ⇌ ADP + H+ + 4-Amino-5-phosphomethyl-2-methylpyrimidine | cytosol | 2.7.1.49 | RM11_RS06580 and RM11_RS02085 | -
rxn03108_c0: ATP:4-amino-2-methyl-5-phosphomethylpyrimidine phosphotransferase | ATP + H+ + 4-Amino-5-phosphomethyl-2-methylpyrimidine ⇌ ADP + 4-Amino-2-methyl-5-diphosphomethylpyrimidine | cytosol | 2.7.4.7 | RM11_RS06580 and RM11_RS02085 | -
rxn02305_c0: 2-methyl-4-amino-5-hydroxymethylpyrimidine-diphosphate:4-methyl-5-(2-phosphoethyl)-thiazole 2-methyl-4-aminopyridine-5-methenyltransferase | 4-Methyl-5--2-phosphoethyl-thiazole + 4-Amino-2-methyl-5-diphosphomethylpyrimidine ⇌ PPi + Thiamine phosphate | cytosol | 2.5.1.3 | RM11_RS02090 | -
rxn00438_c0: ATP:thiamin-phosphate phosphotransferase | ATP + H+ + Thiamine phosphate → ADP + TPP | cytosol | 2.7.4.16 | - | -
rxn00440_c0: ATP:thiamine diphosphotransferase | ATP + Thiamin ⇌ AMP + TPP + H+ | cytosol | 2.7.6.2 | RM11_RS06025 | -
rxn07295_c0: glycine oxidase | Glycine → 3 H+ + Iminoglycine | cytosol | 1.4.3.19 | RM11_RS02105 | -
rxn03909_c0: 1-Deoxy-D-xylulose-5-phosphate pyruvate-lyase (carboxylating) | Pyruvate + H+ + Glyceraldehyde3-phosphate → CO2 + 1-deoxy-D-xylulose5-phosphate | cytosol | 2.2.1.7 | RM11_RS01810 | -